Reactions with no subsystem in Negativibacillus massiliensis (metagenomic species pangenome msp_0203) (part 2 of 3)
Subsystem of Gut microbiome atlas model msp_0203, a genome-scale metabolic model of Negativibacillus massiliensis (metagenomic species pangenome msp_0203). It holds 496 reactions.

150. Glycodeoxycholate amidohydrolase, EC 3.5.1.24
   H2O + Glycodeoxycholate <-> Glycine + Deoxycholate  (cytosol)

151. thiazole phosphate synthesis (xylulose 5-phosphate), yeast-specific
   Glycine + H+ + L-Cysteine + D-Xylulose5-phosphate + O-Acetyl-L-homoserine -> 3 H2O + CO2 + NH3 + Pyruvate + Acetate + GABA + 4-Methyl-5--2-phosphoethyl-thiazole  (cytosol)

152. acetyl-phosphate ammonia:thioredoxin disulfide, EC 1.21.4.2
   Phosphate + Glycine + 2 H+ + trdrd -> H2O + NH3 + Acetylphosphate + trdox  (cytosol)

153. acetyl-phosphate methylamine:thioredoxin disulfide, EC 1.21.4.3
   H2O + Methanamine + Acetylphosphate + trdox <-> Phosphate + 2 H+ + Sarcosine + trdrd  (cytosol)

154. cysteine synthase (Thiosulfate), EC 4.2.99.8, 2.5.1.47, 2.5.1.49
   H2S2O3 + O-Acetyl-L-serine + trdrd -> Acetate + Sulfite + L-Cysteine + trdox  (cytosol)

155. O-Succinyl-L-homoserine succinate-lyase (adding cysteine), EC 2.5.1.48, 4.2.99.9
   Succinate + Cystathionine <-> L-Cysteine + O-Succinyl-L-homoserine  (cytosol)

156. peptide-L-methionine:thioredoxin-disulfide S-oxidoreductase, EC 1.8.4.11
   H2O + trdox + Peptide-L-methionine <-> trdrd + Peptide-L-methionine (S)-S-oxide  (cytosol)

157. 2'-Deoxyribonucleoside diphosphate:oxidized-thioredoxin, EC 1.17.4.1
   trdrd + Ribonucleoside diphosphate -> H2O + 2'-Deoxyribonucleoside diphosphate + trdox  (cytosol)

158. L-methionine:thioredoxin-disulfide S-oxidoreductase, EC 1.8.4.11, 1.8.4.13
   H2O + L-Methionine + trdox <-> trdrd + L-Methionine (S)-S-oxide  (cytosol)

159. 2'-Deoxyribonucleoside triphosphate:oxydized-thioredoxin, EC 1.17.4.2
   Ribonucleoside triphosphate + trdrd -> H2O + 2'-Deoxyribonucleoside triphosphate + trdox  (cytosol)

160. peptide-methionine:thioredoxin-disulfide S-oxidoreductase, EC 1.8.4.12
   H2O + trdox + Peptide-L-methionine <-> trdrd + Peptide-L-methionine (R)-S-oxide  (cytosol)

161. L-methionine:thioredoxin-disulfide S-oxidoreductase [L-methionine, EC 1.8.4.14
   H2O + L-Methionine + trdox <-> trdrd + L-Methionine (R)-S-oxide  (cytosol)

162. acetyl-phosphate trimethylamine:thioredoxin disulfide, EC 1.21.4.4
   Phosphate + 2 H+ + BET + trdrd -> H2O + Acetylphosphate + (CH3)3N + trdox  (cytosol)

163. Taurodeoxycholate amidohydrolase, EC 3.5.1.24
   H2O + Taurodeoxycholate <-> Taurine + Deoxycholate  (cytosol)

164. ATP:D-fructose 6-phosphotransferase, EC 2.7.1.1, 2.7.1.4
   ATP + D-Fructose -> ADP + D-fructose-6-phosphate  (cytosol)

165. Pyrophosphate:D-fructose-6-phosphate 1-phosphotransferase, EC 2.7.1.90
   PPi + D-fructose-6-phosphate -> Phosphate + H+ + D-fructose-1,6-bisphosphate  (cytosol)

166. D-Glucose-6-phosphate ketol-isomerase, EC 5.3.1.9
   D-glucose-6-phosphate <-> D-fructose-6-phosphate  (cytosol)

167. D-Mannose-6-phosphate ketol-isomerase, EC 5.3.1.8
   D-mannose-6-phosphate <-> D-fructose-6-phosphate  (cytosol)

168. trans-1,2-dihydrobenzene-1,2-diol:NADP+ oxidoreductase, EC 1.3.1.20
   NADP + trans-1,2-Dihydrobenzene-1,2-diol -> NADPH + H+ + Catechol  (cytosol)

169. 6-Phospho-beta-D-glucosyl-(1,4)-D-gluxose glucohydrolase, EC 3.2.1.86
   H2O + cellobiose 6-phoshate -> D-Glucose + D-glucose-6-phosphate  (cytosol)

170. Amylomaltase (maltohexaose), EC 2.4.1.25
   Maltose + Maltohexaose <-> D-Glucose + Maltoheptaose  (cytosol)

171. Glucokinase, EC 2.7.1.2
   ATP + D-Glucose -> ADP + beta-D-Glucose 6-phosphate  (cytosol)

172. beta-glucosidase (methyl-alpha-D-glucoside), EC 3.2.1.21
   H2O + alpha-Methyl-D-glucoside <-> D-Glucose + Methanol  (cytosol)

173. beta-glucosidase, EC 3.2.1.21
   H2O + beta-Methylglucoside <-> D-Glucose + Methanol  (cytosol)

174. Protein-L-glutamate-O4-methyl-ester acylhydrolase, EC 3.1.1.61
   H2O + Protein glutamate methyl ester <-> H+ + Methanol + Protein glutamate  (cytosol)

175. S-Adenosyl-L-methionine:protein-L-glutamate O-methyltransferase, EC 2.1.1.80
   S-Adenosyl-L-methionine + Protein glutamate -> S-Adenosyl-homocysteine + Protein glutamate methyl ester  (cytosol)

176. Glycerophosphodiester glycerophosphohydrolase, EC 3.1.4.46
   H2O + Glycerophosphodiester -> Alcohol + Glycerol-3-phosphate  (cytosol)

177. thiol-containing-reductant:hydroperoxide oxidoreductase, EC 1.11.1.15
   H2O + Alcohol + R-S-S-R -> 2 RSH + ROOH  (cytosol)

178. thiol-containing-reductant:hydroperoxide oxidoreductase, EC 1.11.1.15
   2 RSH + ROOH <-> H2O + ROH + R-S-S-R  (cytosol)

179. G3POA_BS, EC 2.3.1.15
   Glycerol-3-phosphate + 0.1 Palmitoyl-CoA + 0.03 strcoa + 0.03 Myristoyl-CoA + 0.07 fa11coa + 0.17 fa12coa + 0.01 fa1coa + 0.2 fa3coa + 0.34 fa4coa + 0.05 fa6coa <-> CoA + 0.01 1ag3p_BS  (cytosol)

180. glycerol-3-phosphate O-acyltransferase, EC 2.3.1.15
   Glycerol-3-phosphate + 0.1 Palmitoyl-CoA + 0.03 strcoa + 0.03 Myristoyl-CoA + 0.07 Iso-C17:0 CoA + 0.17 Anteiso-C17:0 CoA + 0.01 Iso-C14:0 CoA + 0.2 Iso-C15:0 CoA + 0.34 Anteiso-C15:0 CoA + 0.05 Iso-C16:0 CoA <-> CoA + 0.01 1ag3p_BS  (cytosol)

181. glycerol-3-phosphate acyltransferase (C12:0), EC 2.3.1.15
   Glycerol-3-phosphate + Dodecanoyl-ACP -> ACP + 1-dodecanoyl-sn-glycerol 3-phosphate  (cytosol)

182. 1-tetradec-7-enoyl-sn-glycerol 3-phosphate O-acyltransferase (n-C14:1), EC 2.3.1.51
   Tetradecenoyl-ACP + 1-tetradec-7-enoyl-sn-glycerol 3-phosphate <-> ACP + 1,2-ditetradec-7-enoyl-sn-glycerol 3-phosphate  (cytosol)

183. 1-octadec-7-enoyl-sn-glycerol 3-phosphate O-acyltransferase (n-C18:1), EC 2.3.1.51
   Octadecenoyl-ACP + 1-octadec-11-enoyl-sn-glycerol 3-phosphate <-> ACP + 1,2-dioctadec-11-enoyl-sn-glycerol 3-phosphate  (cytosol)

184. glycerol-3-phosphate acyltransferase (C14:1), EC 2.3.1.15
   Glycerol-3-phosphate + Tetradecenoyl-ACP <-> ACP + 1-tetradec-7-enoyl-sn-glycerol 3-phosphate  (cytosol)

185. glycerol-3-phosphate acyltransferase (C18:1), EC 2.3.1.15
   Glycerol-3-phosphate + Octadecenoyl-ACP <-> ACP + 1-octadec-11-enoyl-sn-glycerol 3-phosphate  (cytosol)

186. Lysophospholipase L1 (2-acylglycerophosphotidate, n-C18:1) (periplasm), EC 3.1.1.5
   H2O + 1-octadec-11-enoyl-sn-glycerol 3-phosphate -> H+ + Glycerol-3-phosphate + octadecenoate  (cytosol)

187. glycerol-3-phosphate acyltransferase (C14:0), EC 2.3.1.15
   Glycerol-3-phosphate + Myristoyl-ACP -> ACP + 1-tetradecanoyl-sn-glycerol 3-phosphate  (cytosol)

188. 1-tetradecanoyl-sn-glycerol 3-phosphate O-acyltransferase (n-C14:0), EC 2.3.1.51
   Myristoyl-ACP + 1-tetradecanoyl-sn-glycerol 3-phosphate -> ACP + 1,2-ditetradecanoyl-sn-glycerol 3-phosphate  (cytosol)

189. Phosphatidate phosphatase (n-C14:0), EC 3.1.3.4
   H2O + 1,2-ditetradecanoyl-sn-glycerol 3-phosphate -> Phosphate + H+ + 1,2-Diacyl-sn-glycerol ditetradecanoyl  (cytosol)

190. diacylglycerol kinase (n-C14:0), EC 2.7.1.107
   ATP + 1,2-Diacyl-sn-glycerol ditetradecanoyl -> ADP + 1,2-ditetradecanoyl-sn-glycerol 3-phosphate  (cytosol)

191. Lysophospholipase L1 (2-acylglycerophosphotidate, n-C14:0) (periplasm), EC 3.1.1.5
   H2O + 1-tetradecanoyl-sn-glycerol 3-phosphate -> H+ + Glycerol-3-phosphate + Myristic acid  (cytosol)

192. glycerol-3-phosphate acyltransferase (C16:0), EC 2.3.1.15
   Glycerol-3-phosphate + Palmitoyl-ACP -> ACP + 1-hexadecanoyl-sn-glycerol 3-phosphate  (cytosol)

193. 1-hexadecanoyl-sn-glycerol 3-phosphate O-acyltransferase (n-C16:0), EC 2.3.1.51
   Palmitoyl-ACP + 1-hexadecanoyl-sn-glycerol 3-phosphate -> ACP + 1,2-dihexadecanoyl-sn-glycerol 3-phosphate  (cytosol)

194. Phosphatidate phosphatase (n-C16:0), EC 3.1.3.4
   H2O + 1,2-dihexadecanoyl-sn-glycerol 3-phosphate -> Phosphate + H+ + 1,2-Diacyl-sn-glycerol dihexadecanoyl  (cytosol)

195. diacylglycerol kinase (n-C16:0), EC 2.7.1.107
   ATP + 1,2-Diacyl-sn-glycerol dihexadecanoyl -> ADP + 1,2-dihexadecanoyl-sn-glycerol 3-phosphate  (cytosol)

196. Lysophospholipase L1 (2-acylglycerophosphotidate, n-C16:0) (periplasm), EC 3.1.1.5
   H2O + 1-hexadecanoyl-sn-glycerol 3-phosphate -> H+ + Glycerol-3-phosphate + Palmitate  (cytosol)

197. glycerol-3-phosphate acyltransferase (C16:1), EC 2.3.1.15
   Glycerol-3-phosphate + Hexadecenoyl-ACP -> ACP + 1-hexadec-9-enoyl-sn-glycerol 3-phosphate  (cytosol)

198. 1-hexadec-7-enoyl-sn-glycerol 3-phosphate O-acyltransferase (n-C16:1), EC 2.3.1.51
   Hexadecenoyl-ACP + 1-hexadec-9-enoyl-sn-glycerol 3-phosphate -> ACP + 1,2-dihexadec-9-enoyl-sn-glycerol 3-phosphate  (cytosol)

199. Phosphatidate phosphatase (n-C16:1), EC 3.1.3.4
   H2O + 1,2-dihexadec-9-enoyl-sn-glycerol 3-phosphate -> Phosphate + H+ + 1,2-Diacyl-sn-glycerol dihexadec-9-enoyl  (cytosol)

200. diacylglycerol kinase (n-C16:1), EC 2.7.1.107
   ATP + 1,2-Diacyl-sn-glycerol dihexadec-9-enoyl -> ADP + 1,2-dihexadec-9-enoyl-sn-glycerol 3-phosphate  (cytosol)

201. Lysophospholipase L1 (2-acylglycerophosphotidate, n-C16:1) (periplasm), EC 3.1.1.5
   H2O + 1-hexadec-9-enoyl-sn-glycerol 3-phosphate -> H+ + Glycerol-3-phosphate + hexadecenoate  (cytosol)

202. glycerol-3-phosphate acyltransferase (C18:0), EC 2.3.1.15
   Glycerol-3-phosphate + Octadecanoyl-ACP -> ACP + 1-octadecanoyl-sn-glycerol 3-phosphate  (cytosol)

203. 1-octadecanoyl-sn-glycerol 3-phosphate O-acyltransferase (n-C18:0), EC 2.3.1.51
   Octadecanoyl-ACP + 1-octadecanoyl-sn-glycerol 3-phosphate -> ACP + 1,2-dioctadecanoyl-sn-glycerol 3-phosphate  (cytosol)

204. Phosphatidate phosphatase (n-C18:0), EC 3.1.3.4
   H2O + 1,2-dioctadecanoyl-sn-glycerol 3-phosphate -> Phosphate + H+ + 1,2-Diacyl-sn-glycerol dioctadecanoyl  (cytosol)

205. diacylglycerol kinase (n-C18:0), EC 2.7.1.107
   ATP + 1,2-Diacyl-sn-glycerol dioctadecanoyl -> ADP + 1,2-dioctadecanoyl-sn-glycerol 3-phosphate  (cytosol)

206. Lysophospholipase L1 (2-acylglycerophosphotidate, n-C18:0) (periplasm), EC 3.1.1.5
   H2O + 1-octadecanoyl-sn-glycerol 3-phosphate -> H+ + Glycerol-3-phosphate + ocdca  (cytosol)

207. palmitoyl-glycerol-3-phosphate O-acyltransferase, EC 2.3.1.15
   Glycerol-3-phosphate + Palmitoyl-CoA -> CoA + 1-hexadecanoyl-sn-glycerol 3-phosphate  (cytosol)

208. palmitoyl-1-acylglycerol-3-phosphate O-acyltransferase, EC 2.3.1.51
   Palmitoyl-CoA + 1-hexadecanoyl-sn-glycerol 3-phosphate -> CoA + 1,2-dihexadecanoyl-sn-glycerol 3-phosphate  (cytosol)

209. myristoyl-glycerol-3-phosphate O-acyltransferase, EC 2.3.1.15
   Glycerol-3-phosphate + Myristoyl-CoA -> CoA + 1-tetradecanoyl-sn-glycerol 3-phosphate  (cytosol)

210. myristoyl-1-acylglycerol-3-phosphate O-acyltransferase, EC 2.3.1.51
   Myristoyl-CoA + 1-tetradecanoyl-sn-glycerol 3-phosphate -> CoA + 1,2-ditetradecanoyl-sn-glycerol 3-phosphate  (cytosol)

211. isoheptadecanoyl-glycerol-3-phosphate O-acyltransferase, EC 2.3.1.15
   Glycerol-3-phosphate + fa11coa -> CoA + 1-isoheptadecanoyl-sn-glycerol 3-phosphate  (cytosol)

212. isoheptadecanoyl-1-acylglycerol-3-phosphate O-acyltransferase, EC 2.3.1.51
   fa11coa + 1-isoheptadecanoyl-sn-glycerol 3-phosphate -> CoA + 1,2-diisoheptadecanoyl-sn-glycerol 3-phosphate  (cytosol)

213. isoheptadecanoyl-phosphatidic acid phosphatase, EC 3.1.3.4
   H2O + 1,2-diisoheptadecanoyl-sn-glycerol 3-phosphate -> Phosphate + H+ + 1,2-Diisoheptadecanoyl-sn-glycerol  (cytosol)

214. isoheptadecanoyl-Diacylglycerol kinase, EC 2.7.1.107
   ATP + 1,2-Diisoheptadecanoyl-sn-glycerol -> ADP + 1,2-diisoheptadecanoyl-sn-glycerol 3-phosphate  (cytosol)

215. anteisoheptadecanoyl-glycerol-3-phosphate O-acyltransferase, EC 2.3.1.15
   Glycerol-3-phosphate + fa12coa -> CoA + 1-anteisoheptadecanoyl-sn-glycerol 3-phosphate  (cytosol)

216. anteisoheptadecanoyl-1-acylglycerol-3-phosphate O-acyltransferase, EC 2.3.1.51
   fa12coa + 1-anteisoheptadecanoyl-sn-glycerol 3-phosphate -> CoA + 1,2-dianteisoheptadecanoyl-sn-glycerol 3-phosphate  (cytosol)

217. anteisoheptadecanoyl-phosphatidic acid phosphatase, EC 3.1.3.4
   H2O + 1,2-dianteisoheptadecanoyl-sn-glycerol 3-phosphate -> Phosphate + H+ + 1,2-Dianteisoheptadecanoyl-sn-glycerol  (cytosol)

218. anteisoheptadecanoyl-Diacylglycerol kinase, EC 2.7.1.107
   ATP + 1,2-Dianteisoheptadecanoyl-sn-glycerol -> ADP + 1,2-dianteisoheptadecanoyl-sn-glycerol 3-phosphate  (cytosol)

219. isotetradecanoyl-glycerol-3-phosphate O-acyltransferase, EC 2.3.1.15
   Glycerol-3-phosphate + fa1coa -> CoA + 1-isotetradecanoyl-sn-glycerol 3-phosphate  (cytosol)

220. isotetradecanoyl-1-acylglycerol-3-phosphate O-acyltransferase, EC 2.3.1.51
   fa1coa + 1-isotetradecanoyl-sn-glycerol 3-phosphate -> CoA + 1,2-diisotetradecanoyl-sn-glycerol 3-phosphate  (cytosol)

221. isotetradecanoyl-phosphatidic acid phosphatase, EC 3.1.3.4
   H2O + 1,2-diisotetradecanoyl-sn-glycerol 3-phosphate -> Phosphate + H+ + 1,2-Diisotetradecanoyl-sn-glycerol  (cytosol)

222. isotetradecanoyl-Diacylglycerol kinase, EC 2.7.1.107
   ATP + 1,2-Diisotetradecanoyl-sn-glycerol -> ADP + 1,2-diisotetradecanoyl-sn-glycerol 3-phosphate  (cytosol)

223. isopentadecanoyl-glycerol-3-phosphate O-acyltransferase, EC 2.3.1.15
   Glycerol-3-phosphate + fa3coa -> CoA + 1-isopentadecanoyl-sn-glycerol 3-phosphate  (cytosol)

224. isopentadecanoyl-1-acylglycerol-3-phosphate O-acyltransferase, EC 2.3.1.51
   fa3coa + 1-isopentadecanoyl-sn-glycerol 3-phosphate -> CoA + 1,2-diisopentadecanoyl-sn-glycerol 3-phosphate  (cytosol)

225. isopentadecanoyl-phosphatidic acid phosphatase, EC 3.1.3.4
   H2O + 1,2-diisopentadecanoyl-sn-glycerol 3-phosphate -> Phosphate + H+ + 1,2-Diisopentadecanoyl-sn-glycerol  (cytosol)

226. isopentadecanoyl-Diacylglycerol kinase, EC 2.7.1.107
   ATP + 1,2-Diisopentadecanoyl-sn-glycerol -> ADP + 1,2-diisopentadecanoyl-sn-glycerol 3-phosphate  (cytosol)

227. anteisopentadecanoyl-glycerol-3-phosphate O-acyltransferase, EC 2.3.1.15
   Glycerol-3-phosphate + fa4coa -> CoA + 1-anteisopentadecanoyl-sn-glycerol 3-phosphate  (cytosol)

228. anteisopentadecanoyl-1-acylglycerol-3-phosphate O-acyltransferase, EC 2.3.1.51
   fa4coa + 1-anteisopentadecanoyl-sn-glycerol 3-phosphate -> CoA + 1,2-dianteisopentadecanoyl-sn-glycerol 3-phosphate  (cytosol)

229. anteisopentadecanoyl-phosphatidic acid phosphatase, EC 3.1.3.4
   H2O + 1,2-dianteisopentadecanoyl-sn-glycerol 3-phosphate -> Phosphate + H+ + 1,2-Dianteisopentadecanoyl-sn-glycerol  (cytosol)

230. anteisopentadecanoyl-Diacylglycerol kinase, EC 2.7.1.107
   ATP + 1,2-Dianteisopentadecanoyl-sn-glycerol -> ADP + 1,2-dianteisopentadecanoyl-sn-glycerol 3-phosphate  (cytosol)

231. isohexadecanoyl-glycerol-3-phosphate O-acyltransferase, EC 2.3.1.15
   Glycerol-3-phosphate + fa6coa -> CoA + 1-isohexadecanoyl-sn-glycerol 3-phosphate  (cytosol)

232. isohexadecanoyl-1-acylglycerol-3-phosphate O-acyltransferase, EC 2.3.1.51
   fa6coa + 1-isohexadecanoyl-sn-glycerol 3-phosphate -> CoA + 1,2-diisohexadecanoyl-sn-glycerol 3-phosphate  (cytosol)

233. isohexadecanoyl-phosphatidic acid phosphatase, EC 3.1.3.4
   H2O + 1,2-diisohexadecanoyl-sn-glycerol 3-phosphate -> Phosphate + H+ + 1,2-Diisohexadecanoyl-sn-glycerol  (cytosol)

234. isohexadecanoyl-Diacylglycerol kinase, EC 2.7.1.107
   ATP + 1,2-Diisohexadecanoyl-sn-glycerol -> ADP + 1,2-diisohexadecanoyl-sn-glycerol 3-phosphate  (cytosol)

235. fatty-acid-CoA ligase (octadecanoate transport via vectoral Co-A coupling), EC 6.2.1.3
   ATP + CoA + H+ + ocdca -> PPi + AMP + strcoa  (cytosol)

236. stearoyl-1-acylglycerol-3-phosphate O-acyltransferase, EC 2.3.1.51
   strcoa + 1-octadecanoyl-sn-glycerol 3-phosphate -> CoA + 1,2-dioctadecanoyl-sn-glycerol 3-phosphate  (cytosol)

237. fatty-acid-CoA ligase (hexadecenoate transport via vectoral Co-A coupling), EC 6.2.1.3
   ATP + CoA + H+ + hexadecenoate -> PPi + AMP + Hexadecenoyl-CoA  (cytosol)

238. fatty-acid-CoA ligase (octadecenoate transport via vectoral Co-A coupling), EC 6.2.1.3
   ATP + CoA + H+ + octadecenoate -> PPi + AMP + Octadecenoyl-CoA  (cytosol)

239. Lysophospholipase L1 (2-acylglycerophosphotidate, n-C14:1) (periplasm), EC 3.1.1.5
   H2O + 1-tetradec-7-enoyl-sn-glycerol 3-phosphate -> H+ + Glycerol-3-phosphate + tetradecenoate  (cytosol)

240. fatty-acid-CoA ligase (tetradecenoate transport via vectoral Co-A coupling), EC 6.2.1.3
   ATP + CoA + H+ + tetradecenoate -> PPi + AMP + Tetradecenoyl-CoA  (cytosol)

241. Phosphatidate phosphatase (n-C18:1), EC 3.1.3.4
   H2O + 1,2-dioctadec-11-enoyl-sn-glycerol 3-phosphate -> Phosphate + H+ + 1,2-Diacyl-sn-glycerol dioctadec-11-enoyl  (cytosol)

242. diacylglycerol kinase (n-C18:1), EC 2.7.1.107
   ATP + 1,2-Diacyl-sn-glycerol dioctadec-11-enoyl -> ADP + 1,2-dioctadec-11-enoyl-sn-glycerol 3-phosphate  (cytosol)

243. Phosphatidate phosphatase (n-C14:1), EC 3.1.3.4
   H2O + 1,2-ditetradec-7-enoyl-sn-glycerol 3-phosphate -> Phosphate + H+ + 1,2-Diacyl-sn-glycerol ditetradec-7-enoyl  (cytosol)

244. diacylglycerol kinase (n-C14:1), EC 2.7.1.107
   ATP + 1,2-Diacyl-sn-glycerol ditetradec-7-enoyl -> ADP + 1,2-ditetradec-7-enoyl-sn-glycerol 3-phosphate  (cytosol)

245. 1-tetradecanoyl-sn-glycerol 3-phosphate O-acyltransferase (n-C12:0), EC 2.3.1.51
   Dodecanoyl-ACP + 1-dodecanoyl-sn-glycerol 3-phosphate -> ACP + 1,2-didodecanoyl-sn-glycerol 3-phosphate  (cytosol)

246. Phosphatidate phosphatase (n-C12:0), EC 3.1.3.4
   H2O + 1,2-didodecanoyl-sn-glycerol 3-phosphate -> Phosphate + H+ + 1,2-Diacyl-sn-glycerol didodecanoyl  (cytosol)

247. diacylglycerol kinase (n-C12:0), EC 2.7.1.107
   ATP + 1,2-Diacyl-sn-glycerol didodecanoyl -> ADP + 1,2-didodecanoyl-sn-glycerol 3-phosphate  (cytosol)

248. Lysophospholipase L1 (2-acylglycerophosphotidate, n-C12:0) (periplasm), EC 3.1.1.5
   H2O + 1-dodecanoyl-sn-glycerol 3-phosphate -> H+ + Glycerol-3-phosphate + ddca  (cytosol)

249. fatty-acid-CoA ligase (dodecanoate transport via vectoral Co-A coupling), EC 6.2.1.3
   ATP + CoA + H+ + ddca -> PPi + AMP + Lauroyl-CoA  (cytosol)

250. Glycerone phosphate phosphohydrolase (alkaline optimum), EC 3.1.3.1
   H2O + Glycerone-phosphate -> Phosphate + H+ + Glycerone  (cytosol)

251. Dethiobiotin:sulfur sulfurtransferase, EC 2.8.1.6
   2 S + Dethiobiotin -> BIOT + H2S  (cytosol)

252. Biotin:apo-[acetyl-CoA:carbondioxide ligase (ADP-forming)] ligase, EC 6.3.4.15
   ATP + H+ + BIOT + Apo-[acetyl-CoA carboxylase] -> PPi + AMP + Holo-[acetyl-CoA carboxylase]  (cytosol)

253. 2-Methylpropanoyl-CoA CoA-carbonylmutase, EC 5.4.99.13
   Isobutyryl-CoA <-> Butyryl-CoA  (cytosol)

254. 4-hydroxybutyrate CoA transferase
   Butyryl-CoA + 4-Hydroxybutanoate <-> Butyrate + 4-Hydroxybutyryl-CoA  (cytosol)

255. sn-Glycero-3-phospho-1-inositol glycerophosphohydrolase, EC 3.1.4.44, 3.1.4.46
   H2O + sn-glycero-3-Phospho-1-inositol -> Glycerol-3-phosphate + L-Inositol  (cytosol)

256. Phenol sulfate sulfohydrolase, EC 3.1.6.1
   H2O + Arylsulfate -> Sulfate + H+ + Phenol  (cytosol)

257. S-(5-deoxy-D-ribos-5-yl)-L-homocysteine homocysteine-lyase, EC 4.4.1.21
   H2O + S-Ribosylhomocysteine -> D-Ribose + Homocysteine  (cytosol)

258. citrate hydro-lyase, EC 4.2.1.3
   Citrate <-> Isocitrate  (cytosol)

259. Cellobiose 2-epimerase, EC 5.1.3.11
   CELB <-> D-Glucosyl-D-mannose  (cytosol)

260. Lactose 6-phosphate galactohydrolase, EC 3.2.1.23
   H2O + Lactose-6-phosphate -> Phosphate + H+ + LACT  (cytosol)

261. Lactose galactohydrolase, EC 3.2.1.108, 3.2.1.23
   H2O + LACT -> D-Glucose + Galactose  (cytosol)

262. aldose-1-epimerase, EC 5.1.3.3
   beta D-Galactose <-> Galactose  (cytosol)

263. butanoate:NAD+ delta2-oxidoreductase, EC 1.3.1.31
   NADH + H+ + 2-Butenoate -> NAD + Butyrate  (cytosol)

264. Isomaltose 6-alpha-D-glucanohydrolase, EC 3.2.1.10
   H2O + Brachiose -> 2 D-Glucose  (cytosol)

265. N-Acyl-O-acetylneuraminate O-acetylesterase, EC 3.1.1.53
   H2O + N-Acetyl-O-acetylneuraminate -> Acetate + H+ + Neu5Ac  (cytosol)

266. 3-Hydroxy-2-methylpropanoate:NAD+ oxidoreductase, EC 1.1.1.31, 1.1.1.35
   NADH + H+ + 3-Oxo-2-methylpropanoate -> NAD + 3-Hydroxyisobutyrate  (cytosol)

267. ATP:streptomycin 3''-adenylyltransferase, EC 2.7.7.47
   ATP + Streptomycin -> PPi + 3''-Adenylylstreptomycin  (cytosol)

268. Pyrimidine-nucleoside:orthophosphate alpha-D-ribosyltransferase, EC 2.4.2.2
   Phosphate + N-D-Ribosylpyrimidine <-> Pyrimidine + Ribose 1-phosphate  (cytosol)

269. Purine nucleoside:orthophosphate ribosyltransferase, EC 2.4.2.1
   Phosphate + H+ + Nebularine <-> Purine + Ribose 1-phosphate  (cytosol)

270. NTP phosphohydrolase, EC 3.6.1.15
   H2O + NTP -> Phosphate + H+ + NDP  (cytosol)

271. Shikimate:NADP+ 5-oxidoreductase, EC 1.1.1.25
   NADPH + H+ + 5-Dehydroshikimate -> NADP + Shikimate  (cytosol)

272. Allantoin amidohydrolase, EC 3.5.2.5
   H2O + Allantoin -> H+ + Allantoate  (cytosol)

273. allantoate amidohydrolase, EC 3.5.3.9
   2 H2O + 2 H+ + Allantoate -> CO2 + 2 NH3 + Ureidoglycolate  (cytosol)

274. 2-Acyl-sn-glycero-3-phosphocholine acylhydrolase, EC 3.1.1.5
   H2O + 3-Lysolecithin -> Carboxylic acid + H+ + Glycerophosphocholine  (cytosol)

275. (R)-10-Hydroxystearate 10-hydro-lyase, EC 4.2.1.53
   H2O + Oleate -> (R)-10-Hydroxystearate  (cytosol)

276. 2-Acetolactate carboxy-lyase, EC 4.1.1.5
   H+ + ALCTT <-> CO2 + ACTN  (cytosol)

277. dTDPglucose 4-epimerase, EC 5.1.3.2
   dTDPglucose <-> dTDP-galactose  (cytosol)

278. Galactosylglycerol galactohydrolase, EC 3.2.1.23
   H2O + Galactosylglycerol -> Glycerol + Galactose  (cytosol)

279. (S,S)-Butane-2,3-diol:NAD+ oxidoreductase, EC 1.1.1.76
   NAD + (S,S)-2,3-Butanediol <-> NADH + H+ + (S)-Acetoin  (cytosol)

280. Digalactosylceramide galactohydrolase, EC 3.2.1.22
   H2O + Digalactosylceramide -> Galactose + Cerebroside  (cytosol)

281. N-Acetylmuramoyl-Ala amidohydrolase, EC 3.5.1.28
   H2O + N-Acetylmuramoyl-Ala <-> L-Alanine + N-Acetyl-D-muramoate  (cytosol)

282. N-Acetylmuramoyl-Ala amidohydrolase, EC 3.5.1.28
   H2O + N-Acetylmuramoyl-Ala <-> L-Alanine + N-Acetylmuramate  (cytosol)

283. 4-Chlorophenylacetonitrile aminohydrolase, EC 3.5.5.5
   2 H2O + 4-Chlorobenzyl cyanide <-> NH3 + 4-Chlorophenylacetate  (cytosol)

284. Trihexosylceramide N-acetylhexosaminohydrolase, EC 3.2.1.52
   H2O + Globoside -> N-Acetyl-D-chondrosamine + Trihexosylceramide  (cytosol)

285. 3-Phospho-D-erythronate hydro-lyase, EC 4.2.1.11
   3-Phospho-D-erythronate <-> H2O + Phosphoenol-4-deoxy-3-tetrulosonate  (cytosol)

286. Androstan-3alpha,17beta-diol:NAD+ oxidoreductase, EC 1.1.1.53
   NADH + H+ + Androstanolone -> NAD + Androstan-3alpha,17beta-diol  (cytosol)

287. 1-(1-Alkenyl)-sn-glycero-3-phosphocholine acylhydrolase, EC 3.1.1.5
   H2O + 1-Alkenylglycerophosphocholine -> H+ + Glycerophosphocholine + Alkenate  (cytosol)

288. ATP:L-methione S-adenosyltransferase, EC 2.5.1.6
   H2O + ATP + Selenomethionine <-> Phosphate + PPi + Se-Adenosylselenomethionine  (cytosol)

289. rxn03282, EC 1.1.1.1
   NAD + 5beta-Cholestane-3alpha,7alpha,26-triol <-> NADH + H+ + 3alpha,7alpha-Dihydroxy-5beta-cholestan-26-al  (cytosol)

290. Se-Adenosylselenohomocysteine hydrolase, EC 3.3.1.1
   H2O + Se-Adenosylselenohomocysteine <-> Adenosine + Selenohomocysteine  (cytosol)

291. Bilirubin beta-diglucuronide glucuronosohydrolase, EC 3.2.1.31
   2 H2O + 4 H+ + Bilirubin-bisglucuronoside -> 2 Glucuronate + D-Urobilinogen  (cytosol)

292. Bilirubin beta-diglucuronide glucuronosohydrolase, EC 1.-.-.-, 3.2.1.31
   2 H2O + 6 H+ + Bilirubin-bisglucuronoside + Donor <-> 2 Glucuronate + D-Urobilinogen + Oxidized donor  (cytosol)

293. Undecaprenyl-diphospho-N-acetylmuramoyl-(N-acetylglucosamine)-, EC 6.3.1.2
   ATP + NH3 + Undecaprenyl-diphospho-N-acetylmuramoyl--N-acetylglucosamine-L-ala-D-glu-meso-2-6-diaminopimeloyl-D-ala-D-ala -> ADP + Phosphate + H+ + Undecaprenyl-diphospho-N-acetylmuramoyl-(N-acetylglucosamine)-L-alanyl-D-glutaminyl-meso-2,6-diaminopimeloyl-D-alanyl-D-alanine  (cytosol)

294. Gal-beta1->3GalNAc-beta1->4Gal-beta1->4Glc-beta1->1'Cer, EC 3.2.1.23
   H2O + GA1 -> Galactose + GA2  (cytosol)

295. beta-D-Galactosyl-1,4-beta-D-glucosylceramide, EC 3.2.1.52
   H2O + GA2 -> N-Acetyl-D-chondrosamine + LacCer  (cytosol)

296. Acylneuraminyl hydrolase, EC 3.2.1.18
   H2O + GQ1 -> Neu5Ac + GT1b  (cytosol)

297. rxn03467, EC 3.2.1.18
   H2O + GT1b -> Neu5Ac + GD1b  (cytosol)

298. Mercaptoethanol:cyanide sulfurtransferase, EC 2.8.1.2
   HCN + Thioglycol <-> H+ + Ethanol + Thiocyanate  (cytosol)

299. rxn03548, EC 1.1.1.1
   trans-3-Chloro-2-propene-1-ol -> 2 H+ + 3-Chloroallyl aldehyde  (cytosol)

300. rxn03549, EC 1.1.1.1
   cis-3-Chloro-2-propene-1-ol -> 2 H+ + 3-Chloroallyl aldehyde  (cytosol)

301. trans-hexaprenyltranstransferase, EC 2.5.1.30
   Isopentenyldiphosphate + all-trans-Hexaprenyl diphosphate -> PPi + all-trans-Heptaprenyl diphosphate  (cytosol)

302. nitric oxide, NAD(P)H2:oxygen oxidoreductase, EC 1.14.12.17
   NADH + 2 O2 + 2 NO -> NAD + H+ + 2 Nitrate  (cytosol)

303. Nitrite:(acceptor) oxidoreductase, EC 1.7.99.4
   2 H+ + 2 Cytochrome c2+ + Nitrate -> H2O + Nitrite + 2 Cytochrome c3+  (cytosol)

304. nitric oxide, NADPH2:oxygen oxidoreductase, EC 1.14.12.17
   NADPH + 2 O2 + 2 NO -> NADP + H+ + 2 Nitrate  (cytosol)

305. L-serine:NADP+ 3-oxidoreductase, EC 1.1.1.276
   NADPH + H+ + 2-Aminomalonate semialdehyde -> NADP + L-Serine  (cytosol)

306. Phosphatidylserine syntase (Ecoli), EC 2.7.8.8
   L-Serine + CDP-diacylglycerol -> CMP + phosphatidylserine (Ecoli)  (cytosol)

307. Phosphatidylserine decarboxylase (Ecoli), EC 4.1.1.65
   H+ + phosphatidylserine (Ecoli) -> CO2 + Phosphatidylethanolamine (Ecoli)  (cytosol)

308. ferreirin:NADP+ oxidoreductase, EC 1.3.1.45
   NADPH + H+ + Dehydroferreirin <-> NADP + Ferreirin  (cytosol)

309. rxn04866, EC 1.1.1.271
   NADPH + H+ + GDP-4-keto-6-L-deoxygalactose -> NADP + GDP-L-fucose  (cytosol)

310. L-iditol:NAD+ 2-oxidoreductase, EC 1.1.1.14
   NADH + H+ + L-Sorbose -> NAD + L-Iditol  (cytosol)

311. CoA:NADP+ oxidoreductase, EC 1.8.1.14
   NADPH + H+ + CoA-disulfide -> NADP + 2 CoA  (cytosol)

312. di-trans,poly-cis-decaprenyl-diphosphate:isopentenyl-diphosphate, EC 2.5.1.31
   Isopentenyldiphosphate + all trans Decaprenyl diphosphate -> PPi + Bactoprenyl diphosphate  (cytosol)

313. murein polymerizing transglycosylase 2 (three linked units)
   Undecaprenyl-diphospho-N-acetylmuramoyl--N-acetylglucosamine-L-ala-D-glu-meso-2-6-diaminopimeloyl-D-ala-D-ala + two linked disacharide pentapeptide murein units (uncrosslinked, middle of chain) <-> Bactoprenyl diphosphate + three linked disacharide pentapeptide murein units (uncrosslinked, middle of chain)  (cytosol)

314. murein crosslinking transpeptidase 1A:(A2pm->D-ala) (periplasm)
   three linked disacharide pentapeptide murein units (uncrosslinked, middle of chain) <-> 2 D-Alanine + three disacharide linked murein units (pentapeptide crosslinked tetrapeptide (A2pm->D-ala) tetrapeptide corsslinked tetrapeptide (A2pm->D-ala)) (middle of chain)  (cytosol)

315. murein D,D-carboxypeptidase (murein5px4p) (periplasm), EC 3.4.16.4
   H2O + two disacharide linked murein units, pentapeptide crosslinked tetrapeptide (A2pm->D-ala) (middle of chain) <-> D-Alanine + two disacharide linked murein units, tetrapeptide corsslinked tetrapeptide (A2pm->D-ala) (middle of chain)  (cytosol)

316. murein D,D-carboxypeptidase (murein5px4px4p) (periplasm), EC 3.4.16.4
   H2O + three disacharide linked murein units (pentapeptide crosslinked tetrapeptide (A2pm->D-ala) tetrapeptide corsslinked tetrapeptide (A2pm->D-ala)) (middle of chain) <-> D-Alanine + three disacharide linked murein units (tetrapeptide crosslinked tetrapeptide (A2pm->D-ala) & tetrapeptide corsslinked tetrapeptide (A2pm->D-ala)) (middle of chain)  (cytosol)

317. murein D,D-carboxypeptidase (murein5p5p) (periplasm), EC 3.4.16.4
   H2O + two linked disacharide pentapeptide murein units (uncrosslinked, middle of chain) <-> D-Alanine + two linked disacharide pentapeptide and tetrapeptide murein units (uncrosslinked, middle of chain)  (cytosol)